AGORA2 Streptococcus agalactiae CCUG 91: Vitamin B12 metabolism
Organism: Streptococcus agalactiae CCUG 91
10 reactions.

1. Cobinamide adenyltransferase, EC 2.5.1.17
   ATP + Cobinamide + H+ <-> Adenosyl cobinamide + triphosphate(5-)  (cytosol)

2. Adenosyl cobinamide kinase, EC 2.7.1.156
   Adenosyl cobinamide + ATP -> Adenosyl cobinamide phosphate + ADP + H+  (cytosol)

3. Adenosyl cobinamide phosphate guanyltransferase, EC 2.7.1.156
   Adenosyl cobinamide phosphate + GTP + H+ -> Adenosine-GDP-cobinamide + Diphosphate  (cytosol)

4. Adenosylcobalamin 5-phosphate synthase, EC 3.1.3.73
   Adenosine-GDP-cobinamide + N1-(alpha-D-ribosyl)-5,6-dimethylbenzimidazole -> Adenosylcobalamin + GMP + H+  (cytosol)

5. Oxygen Independent coproporphyrinogen-III oxidase, EC 1.3.99.22
   2 S-Adenosyl-L-methionine + Coproporphyrinogen III -> 2 CO2 + 2 5-Deoxyadenosine + 2 L-methionine + Protoporphyrinogen IX  (cytosol)

6. protoporphyrinogen oxidase (anaerobic), EC 1.3.3.4
   3 Fumarate + Protoporphyrinogen IX -> Protoporphyrin + 3 Succinate  (cytosol)

7. alpha-ribazole 5-phosphate phosphatase, EC 3.1.3.-
   N1-(5-Phospho-alpha-D-ribosyl)-5,6-dimethylbenzimidazole + H2O -> phosphate + N1-(alpha-D-ribosyl)-5,6-dimethylbenzimidazole  (cytosol)

8. uroporphyrinogen methyltransferase, EC 2.1.1.107
   2 S-Adenosyl-L-methionine + Uroporphyrinogen III -> 2 S-Adenosyl-L-homocysteine + dihydrosirohydrochlorin + H+  (cytosol)

9. sirohydrochlorin dehydrogenase (NAD), EC 1.3.1.76, 2.1.1.107
   dihydrosirohydrochlorin + NAD+ -> H+ + NADH + sirohydrochlorin  (cytosol)

10. sirohydrochlorin ferrochelatase, EC 2.1.1.107, 1.3.1.76, 4.99.1.4
   Fe2+ + sirohydrochlorin -> 3 H+ + Siroheme  (cytosol)